702439.159 (emmamglass/PATHGENN): Pantothenate and CoA biosynthesis
Organism: Prevotella nigrescens F0103
10 reactions and 8 genes.
The model file names no subsystems; reactions are grouped by the subsystem or pathway that their identifiers have in BiGG, VMH, KEGG or MetaCyc, so a group may be only a fragment of its pathway.
Gene identifiers with a prefix, such as pit:PIN17_A1404, appear to be sequence matches in KEGG and can belong to other species.

1. ATP:pantothenate 4'-phosphotransferase, EC 2.7.1.33, 2.7.1.34
   Pantetheine + ATP <=> Phosphopantetheine + ADP + H+  (cytosol)
   Genes: pit:PIN17_A1404

2. Pantetheine-Phosphate Adenylyltransferase, EC 2.7.7.3
   Phosphopantetheine + ATP => PPi + Dephospho-CoA  (cytosol)
   Genes: pit:PIN17_A0516

3. Dephospho-Coa Kinase, EC 2.7.1.24
   Dephospho-CoA + ATP => ADP + CoA + H+  (cytosol)
   Genes: pit:PIN17_A1131 or pdt:Prede_1602

4. ATP:pantothenate 4'-phosphotransferase, EC 2.7.1.33
   ATP + PAN <=> 4-phosphopantothenate + ADP + H+  (cytosol)
   Genes: pit:PIN17_A1404

5. (R)-4'-Phosphopantothenate:L-Cysteine Ligase, EC 6.3.2.5
   4-phosphopantothenate + CTP + L-Cysteine => PPi + CMP + 2 H+ + (R)-4'-Phosphopantothenoyl-L-cysteine  (cytosol)
   Genes: pit:PIN17_0441

6. ATP:pantothenate 4'-phosphotransferase, EC 2.7.1.33
   N-Pantothenoylcysteine + ATP <=> (R)-4'-Phosphopantothenoyl-L-cysteine + ADP + H+  (cytosol)
   Genes: pit:PIN17_A1404

7. N-[(R)-4'-Phosphopantothenoyl]-L-cysteine carboxy-lyase, EC 4.1.1.36
   (R)-4'-Phosphopantothenoyl-L-cysteine + H+ => CO2 + Phosphopantetheine  (cytosol)
   Genes: pit:PIN17_0441

8. 3-CH3-2-OXOBUTANOATE-OH-CH3-XFER-RXN, EC 2.1.2.11
   H2O + 3-Methyl-2-oxobutanoate + 5-10-Methylenetetrahydrofolate <=> 2-Dehydropantoate + Tetrahydrofolate  (cytosol)
   Genes: pit:PIN17_0300

9. (R)-Pantoate:NADP+ 2-oxidoreductase, EC 1.1.1.169
   NADP + Pantoate <=> NADPH + H+ + 2-Dehydropantoate  (cytosol)
   Genes: sdz:Asd1617_00381

10. CoA:apo-[acyl-carrier-protein] pantetheinephosphotransferase, EC 2.7.8.-, 2.7.8.7
   apo-ACP + CoA <=> Adenosine 3-5-bisphosphate + ACP  (cytosol)
   Genes: pit:PIN17_A1598